Nucleotides in an organism or community that the file does not name
Subsystem of SRR9206167.asm1 (Gibbons-Lab/2021_microbiome_course_data), a genome-scale metabolic model of an organism or community that the file does not name. It holds 5 reactions and 2 genes.
The model file names no subsystems; reactions are grouped by the subsystem or pathway that their identifiers have in BiGG, VMH, KEGG or MetaCyc, so a group may be only a fragment of its pathway.

1. Adenylate kinase (d form) (ADKd)
   DAMP + DATP <-> 2 DADP  (cytosol)
   Genes: k141_28_24

2. 3'-Phospho-5'-adenylyl sulfate 3'-phosphohydrolase (BPNT2), EC 3.1.3.7
   H2O + 3'-Phosphoadenylyl sulfate -> Adenosine 5'-phosphosulfate + Phosphate  (cytosol)
   Genes: k141_7_34

3. Adenylate kinase (CPK1)
   CMP + CTP <-> 2 CDP  (cytosol)
   Genes: k141_28_24

4. Adenylate kinase (CYTK2_1)
   CTP + DCMP <-> CDP + DCDP  (cytosol)
   Genes: k141_28_24

5. Sulfate adenylyltransferase (SADT), EC 2.7.7.4
   ATP + H+ + Sulfate -> Adenosine 5'-phosphosulfate + Diphosphate  (cytosol)

Genes: k141_28_24, k141_7_34